# Metabolic pathways - Larus michahellis (yellow-legged gull) (part 8 of 11)
KEGG pathway lmic01100
Organism: Larus michahellis (yellow-legged gull) (Eukaryotes > Animals > Birds > other Neoaves)
The steps and any description are KEGG's general ones. This genome's genes are matched to them by orthology.
Only part of this genome's gene assignments is listed here.

[Further reactions]
Inositol 1-phosphate <=> myo-Inositol. Inositol 1-phosphate + H2O <=> myo-Inositol + Orthophosphate (R01185, EC 3.1.3.25). Catalysed by myo-inositol-1(or 4)-monophosphatase: IMPA2, IMPA1.
1-Phosphatidyl-D-myo-inositol <=> 1-Phosphatidyl-1D-myo-inositol 3-phosphate. ATP + 1-Phosphatidyl-D-myo-inositol <=> ADP + 1-Phosphatidyl-1D-myo-inositol 3-phosphate (R03362, EC 2.7.1.137, 2.7.1.154). Catalysed by phosphatidylinositol 3-kinase: PIK3C3 (141735866); phosphatidylinositol-4-phosphate 3-kinase: PIK3C2B (141733636), PIK3C2G (141742690), PIK3C2A (141742753).
1-Phosphatidyl-D-myo-inositol <=> 1-Phosphatidyl-1D-myo-inositol 3-phosphate. 1-Phosphatidyl-1D-myo-inositol 3-phosphate + H2O <=> 1-Phosphatidyl-D-myo-inositol + Orthophosphate (R03363, EC 3.1.3.64, 3.1.3.67). Catalysed by myotubularin: MTM1 (141748498); phosphatidylinositol-3,4,5-trisphosphate 3-phosphatase and dual-specificity protein phosphatase PTEN: PTEN (141744308).
1-Phosphatidyl-D-myo-inositol <=> 1-Phosphatidyl-1D-myo-inositol 4-phosphate. 1-Phosphatidyl-1D-myo-inositol 4-phosphate + H2O <=> 1-Phosphatidyl-D-myo-inositol + Orthophosphate (R11680, EC 3.1.3.-). Catalysed by phosphatidylinositol 4-phosphatase: SACM1L (141738976); phosphatidylinositol 4-phosphatase: INPP5F (141744724).
1-Phosphatidyl-1D-myo-inositol 4-phosphate <=> 1-Phosphatidyl-D-myo-inositol 4,5-bisphosphate. 1-Phosphatidyl-D-myo-inositol 4,5-bisphosphate + H2O <=> 1-Phosphatidyl-1D-myo-inositol 4-phosphate + Orthophosphate (R04404, EC 3.1.3.36). Catalysed by inositol polyphosphate 5-phosphatase INPP5B/F: INPP5B (141733045), OCRL (141748376); inositol polyphosphate 5-phosphatase INPP5E: INPP5E (141751701); synaptojanin: SYNJ2 (141740935), SYNJ1 (141748574).
1-Phosphatidyl-1D-myo-inositol 4-phosphate <=> 1-Phosphatidyl-1D-myo-inositol 3,4-bisphosphate. ATP + 1-Phosphatidyl-1D-myo-inositol 4-phosphate <=> ADP + 1-Phosphatidyl-1D-myo-inositol 3,4-bisphosphate (R05795, EC 2.7.1.154). Catalysed by phosphatidylinositol-4-phosphate 3-kinase: PIK3C2B, PIK3C2G, PIK3C2A.
1-Phosphatidyl-1D-myo-inositol 3,4-bisphosphate <=> 1-Phosphatidyl-1D-myo-inositol 3-phosphate. 1-Phosphatidyl-1D-myo-inositol 3,4-bisphosphate + H2O <=> 1-Phosphatidyl-1D-myo-inositol 3-phosphate + Orthophosphate (R07299, EC 3.1.3.66). Catalysed by inositol polyphosphate-4-phosphatase: INPP4B, INPP4A.
(GlcN)1 (Ino(acyl)-P)1 (Man)3 (EtN)1 (P)1 <=> (GlcN)1 (Ino(acyl)-P)1 (Man)4 (EtN)1 (P)1. Dolichyl phosphate D-mannose + G00149 <=> Dolichyl phosphate + G00140 (R07129, EC 2.4.1.-). Catalysed by GPI mannosyltransferase 4: PIGZ (141745302).
(GlcN)1 (Ino(acyl)-P)1 (Man)4 (EtN)1 (P)1 <=> (GlcN)1 (Ino(acyl)-P)1 (Man)4 (EtN)2 (P)2. Phosphatidylethanolamine + G00140 <=> 1,2-Diacyl-sn-glycerol + G00141 (R05923, EC 2.7.-.-). Catalysed by GPI ethanolamine phosphate transferase 2/3 subunit F: PIGF.
(GlcN)1 (Ino(acyl)-P)1 (Man)4 (EtN)2 (P)2 <=> (GlcN)1 (Ino(acyl)-P)1 (Man)4 (EtN)3 (P)3. Phosphatidylethanolamine + G00141 <=> 1,2-Diacyl-sn-glycerol + G00151 (R05924, EC 2.7.-.-). Catalysed by GPI ethanolamine phosphate transferase 2/3 subunit F: PIGF; ethanolamine phosphate transferase 2 subunit G: PIGG.
2-Polyprenyl-6-methoxy-1,4-benzoquinone <=> 2-Polyprenyl-3-methyl-6-methoxy-1,4-benzoquinone. 2-Polyprenyl-6-methoxy-1,4-benzoquinone + S-Adenosyl-L-methionine <=> 2-Polyprenyl-3-methyl-6-methoxy-1,4-benzoquinone + S-Adenosyl-L-homocysteine (R08774). Catalysed by 2-methoxy-6-polyprenyl-1,4-benzoquinol methylase: COQ5.
UDP-glucose <=> D-Glucose 1-phosphate. UDP-glucose + H2O <=> UMP + D-Glucose 1-phosphate (R00287, EC 3.6.1.9). Catalysed by ectonucleotide pyrophosphatase/phosphodiesterase family member 1/3: ENPP1, ENPP3.
Sucrose <=> D-Glucose + D-Fructose. Sucrose + H2O <=> D-Fructose + D-Glucose (R00801, EC 3.2.1.20). Catalysed by maltase-glucoamylase: SI; lysosomal alpha-glucosidase: 141747044, GAA (141751412); neutral alpha-glucosidase C: GANC (141742422).
D-Glucose 1-phosphate <=> alpha-D-Glucose 1,6-bisphosphate. 3-Phospho-D-glyceroyl phosphate + D-Glucose 1-phosphate <=> 3-Phospho-D-glycerate + alpha-D-Glucose 1,6-bisphosphate (R01660, EC 2.7.1.106). Catalysed by glucose-1,6-bisphosphate synthase: PGM2L1 (141737488).
Cellobiose <=> D-Glucose. Cellobiose + H2O <=> 2 D-Glucose (R00306, EC 3.2.1.21). Catalysed by beta-glucosidase: 141733007.
Cellodextrin <=> Cellobiose. Cellodextrin + (n-2) H2O <=> (n-2) D-Glucose + Cellobiose (R02887, EC 3.2.1.21). Catalysed by beta-glucosidase: 141733007.
beta-D-Glucoside <=> D-Glucose. beta-D-Glucoside + H2O <=> D-Glucose + ROH (R03527, EC 3.2.1.21). Catalysed by beta-glucosidase: 141733007.
D-Glucuronolactone <=> D-Glucarate. D-Glucuronolactone + NAD+ + 2 H2O <=> D-Glucarate + NADH + H+ (R02957, EC 1.2.1.3). Catalysed by aldehyde dehydrogenase family 9 member A1: ALDH9A1; aldehyde dehydrogenase family 7 member A1: ALDH7A1.
L-Arabitol <=> L-Arabinose. L-Arabitol + NAD+ <=> L-Arabinose + NADH + H+ (R01758, EC 1.1.1.21). Catalysed by aldehyde reductase: 141742543.
L-Arabitol <=> L-Arabinose. L-Arabitol + NADP+ <=> L-Arabinose + NADPH + H+ (R01759, EC 1.1.1.21). Catalysed by aldehyde reductase: 141742543.
(GlcNAc)3 (Man)3 (Asn)1 <=> (GlcNAc)3 (LFuc)1 (Man)3 (Asn)1. GDP-L-fucose + G00014 <=> GDP + G10770 (R09319, EC 2.4.1.68). Catalysed by glycoprotein 6-alpha-L-fucosyltransferase: FUT8.
(Gal)1 (GlcNAc)3 (LFuc)1 (Man)3 (Asn)1 <=> (Gal)1 (GlcNAc)2 (LFuc)1 (Man)3 (Asn)1. G13057 + H2O <=> N-Acetyl-D-glucosamine + G13058 (R09323, EC 3.2.1.52). Catalysed by hexosaminidase: 141747608, HEXD (141751145).
Indole-3-acetaldehyde <=> Indole-3-acetate. Indole-3-acetaldehyde + NAD+ + H2O <=> Indole-3-acetate + NADH + H+ (R02678, EC 1.2.1.3). Catalysed by aldehyde dehydrogenase family 9 member A1: ALDH9A1; aldehyde dehydrogenase family 7 member A1: ALDH7A1.
L-Tryptophan <=> Indolepyruvate. L-Tryptophan + H2O + Oxygen <=> Indolepyruvate + Ammonia + Hydrogen peroxide (R00677, EC 1.4.3.2). Catalysed by L-amino-acid oxidase: IL4I1.
3,4-Dihydroxyphenylacetaldehyde <=> 3,4-Dihydroxyphenylacetate. 3,4-Dihydroxyphenylacetaldehyde + NAD+ + H2O <=> 3,4-Dihydroxyphenylacetate + NADH + H+ (R03300, EC 1.2.1.5). Catalysed by aldehyde dehydrogenase (NAD(P)+): 141742940.
3,4-Dihydroxyphenylacetaldehyde <=> 3,4-Dihydroxyphenylacetate. 3,4-Dihydroxyphenylacetaldehyde + NADP+ + H2O <=> 3,4-Dihydroxyphenylacetate + NADPH + H+ (R03302, EC 1.2.1.5). Catalysed by aldehyde dehydrogenase (NAD(P)+): 141742940.
L-Formylkynurenine <=> Formylanthranilate. L-Formylkynurenine + H2O <=> Formylanthranilate + L-Alanine (R03936, EC 3.7.1.3). Catalysed by kynureninase: KYNU.
Anthranilate <=> L-Kynurenine. L-Kynurenine + H2O <=> Anthranilate + L-Alanine (R00987, EC 3.7.1.3). Catalysed by kynureninase: KYNU.
L-Kynurenine <=> 4-(2-Aminophenyl)-2,4-dioxobutanoate. L-Kynurenine + 2-Oxoglutarate <=> 4-(2-Aminophenyl)-2,4-dioxobutanoate + L-Glutamate (R01956, EC 2.6.1.7). Catalysed by kynurenine---oxoglutarate transaminase / cysteine-S-conjugate beta-lyase / glutamine---phenylpyruvate transaminase: KYAT3, KYAT1; kynurenine/2-aminoadipate aminotransferase: AADAT.
3-Hydroxyanthranilate <=> Cinnavalininate. 2 3-Hydroxyanthranilate + 4 Oxygen <=> Cinnavalininate + 2 Superoxide + 2 Hydrogen peroxide + 2 H+ (R02670, EC 1.11.1.6). Catalysed by catalase: CAT.
Nicotinamide <=> 1-Methylnicotinamide. S-Adenosyl-L-methionine + Nicotinamide + H+ <=> S-Adenosyl-L-homocysteine + 1-Methylnicotinamide (R01269, EC 2.1.1.1). Catalysed by nicotinamide N-methyltransferase: NNMT (141732238).
1-Methylnicotinamide <=> N1-Methyl-4-pyridone-5-carboxamide. 1-Methylnicotinamide + Oxygen + H2O <=> N1-Methyl-4-pyridone-5-carboxamide + Hydrogen peroxide + H+ (R04085, EC 1.2.3.1). Catalysed by aldehyde oxidase: 141746716.
1-Methylnicotinamide <=> N1-Methyl-2-pyridone-5-carboxamide. 1-Methylnicotinamide + Oxygen + H2O <=> N1-Methyl-2-pyridone-5-carboxamide + Hydrogen peroxide + H+ (R08408, EC 1.2.3.1). Catalysed by aldehyde oxidase: 141746716.
Nicotinate D-ribonucleotide <=> Deamino-NAD+. Deamino-NAD+ + H2O <=> AMP + Nicotinate D-ribonucleotide (R03004, EC 3.6.1.22, 3.6.1.9). Catalysed by ectonucleotide pyrophosphatase/phosphodiesterase family member 1/3: ENPP1, ENPP3; NAD+ diphosphatase: NUDT12 (141735971), NUDT13 (141745071).
Nicotinate D-ribonucleotide <=> Nicotinate D-ribonucleoside. Nicotinate D-ribonucleotide + H2O <=> Nicotinate D-ribonucleoside + Orthophosphate (R03346, EC 3.1.3.5). Catalysed by 5'-nucleotidase: NT5C1A, 141733365, NT5C1B, 141742710, NT5C2, NT5M, NT5C; 5'-nucleotidase: NT5E.
Nicotinate D-ribonucleoside <=> Nicotinate. Nicotinate D-ribonucleoside + Orthophosphate <=> Nicotinate + alpha-D-Ribose 1-phosphate + H+ (R02295, EC 2.4.2.1). Catalysed by purine-nucleoside phosphorylase: 141743160.
Nicotinate D-ribonucleotide <=> Nicotinate D-ribonucleoside. Nicotinate D-ribonucleotide + ADP <=> Nicotinate D-ribonucleoside + ATP (R03347, EC 2.7.1.173). Catalysed by nicotinamide/nicotinate riboside kinase: NMRK2 (141734288), NMRK1 (141735878), 141748488.
NAD+ <=> Nicotinamide. NAD+ + H2O <=> Nicotinamide + ADP-ribose (R00102, EC 3.2.2.6). Catalysed by ADP-ribosyl cyclase 1: CD38 (141743459); ADP-ribosyl cyclase 2: BST1 (141743458).
NAD+ <=> NADP+. ATP + NAD+ <=> ADP + NADP+ (R00104, EC 2.7.1.23). Catalysed by NAD+ kinase: NADK2 (141736051), NADK (141751929).
NAD+ <=> Nicotinamide. NAD+ + Histone N6-acetyl-L-lysine + H2O <=> Nicotinamide + Histone-L-lysine + O-Acetyl-ADP-ribose + H+ (R10633, EC 2.3.1.286). Catalysed by NAD-dependent protein deacetylase sirtuin 2: SIRT2 (141734960); NAD-dependent protein deacetylase sirtuin 3: SIRT3 (141743014); NAD-dependent protein deacetylase sirtuin 5: SIRT5 (141739145).
NAD+ <=> Nicotinamide. NAD+ + Protein N6-acetyl-L-lysine + H2O <=> Nicotinamide + Protein lysine + O-Acetyl-ADP-ribose + H+ (R10634, EC 2.3.1.286). Catalysed by NAD-dependent protein deacetylase sirtuin 2: SIRT2; NAD-dependent protein deacetylase sirtuin 3: SIRT3; NAD-dependent protein deacetylase sirtuin 5: SIRT5.
NAD+ <=> NADP+. NADPH + NAD+ + H+ <=> NADP+ + NADH + H+ (R13176, EC 7.1.1.1). Catalysed by proton-translocating NAD(P)+ transhydrogenase: NNT (141736209).
dGDP <=> dGTP. dGTP + Pyruvate <=> dGDP + Phosphoenolpyruvate (R01858, EC 2.7.1.40). Catalysed by pyruvate kinase: PKM.
dGDP <=> dGMP. ATP + dGMP <=> ADP + dGDP (R02090, EC 2.7.4.8). Catalysed by guanylate kinase: GUK1.
dCDP <=> dCMP. ATP + dCMP <=> ADP + dCDP (R01665, EC 2.7.4.14). Catalysed by UMP-CMP kinase: CMPK1.
Links Enzyme N6-(lipoyl)lysine + 4-Methyl-2-oxopentanoate and [Dihydrolipoyllysine-residue (2-methylpropanoyl)transferase] S-(3-methylbutanoyl)dihydrolipoyllysine. 4-Methyl-2-oxopentanoate + Enzyme N6-(lipoyl)lysine <=> [Dihydrolipoyllysine-residue (2-methylpropanoyl)transferase] S-(3-methylbutanoyl)dihydrolipoyllysine + CO2 (R01702, EC 1.2.4.4). Catalysed by 2-oxoisovalerate dehydrogenase E1 component subunit alpha: BCKDHA; 2-oxoisovalerate dehydrogenase E1 component subunit beta: BCKDHB.
L-Arginine <=> N(omega)-Hydroxyarginine. L-Arginine + Oxygen + NADPH + H+ <=> N(omega)-Hydroxyarginine + NADP+ + H2O (R00558, EC 1.14.13.39). Catalysed by nitric-oxide synthase, brain: NOS1 (141750615); nitric-oxide synthase, inducible: NOS2 (141746194).
N(omega)-Hydroxyarginine <=> Nitric oxide. NADPH + 2 N(omega)-Hydroxyarginine + 2 Oxygen + H+ <=> NADP+ + 2 Nitric oxide + 2 L-Citrulline + 2 H2O (R00111, EC 1.14.13.39). Catalysed by nitric-oxide synthase, brain: NOS1; nitric-oxide synthase, inducible: NOS2.
4-Guanidinobutanoate <=> 4-Aminobutanoate. L-Arginine + 4-Aminobutanoate <=> L-Ornithine + 4-Guanidinobutanoate (R01989, EC 2.1.4.1). Catalysed by glycine amidinotransferase: GATM.
4-Aminobutanoate <=> Homocarnosine. ATP + L-Histidine + 4-Aminobutanoate <=> ADP + Orthophosphate + Homocarnosine (R01991, EC 6.3.2.11). Catalysed by carnosine synthase: CARNS1.
4-Aminobutanoate <=> Homocarnosine. Homocarnosine + H2O <=> 4-Aminobutanoate + L-Histidine (R01992, EC 3.4.13.18, 3.4.13.20). Catalysed by beta-Ala-His dipeptidase: CNDP1; cytosolic nonspecific dipeptidase: CNDP2.
4-Guanidinobutanoate <=> 4-Aminobutanoate. 4-Guanidinobutanoate + H2O <=> 4-Aminobutanoate + Urea (R01990, EC 3.5.3.7). Catalysed by taurocyamine/4-guanidinobutanoate/3-guanidinopropanoate hydrolase: AGMAT (141732203).
D-Arginine <=> 5-Guanidino-2-oxopentanoate. D-Arginine + H2O + Oxygen <=> 5-Guanidino-2-oxopentanoate + Ammonia + Hydrogen peroxide (R02923, EC 1.4.3.3). Catalysed by D-amino-acid oxidase: DAO.
L-Citrulline <=> L-Arginine. 2 L-Arginine + 4 Oxygen + 3 NADPH + 3 H+ <=> 2 Nitric oxide + 2 L-Citrulline + 3 NADP+ + 4 H2O (R00557, EC 1.14.13.39). Catalysed by nitric-oxide synthase, brain: NOS1; nitric-oxide synthase, inducible: NOS2.
Pyridoxamine phosphate <=> Pyridoxamine. ATP + Pyridoxamine <=> ADP + Pyridoxamine phosphate (R02493, EC 2.7.1.35). Catalysed by pyridoxine kinase: PDXK.
Pyridoxamine phosphate <=> Pyridoxamine. Pyridoxamine + Orthophosphate <=> Pyridoxamine phosphate + H2O (R02494, EC 3.1.3.74). Catalysed by pyridoxal phosphatase: PDXP; pyridoxal phosphate phosphatase PHOSPHO2: PHOSPHO2.
D-Gluconic acid <=> 6-Phospho-D-gluconate. ATP + D-Gluconic acid <=> ADP + 6-Phospho-D-gluconate (R01737, EC 2.7.1.12). Catalysed by gluconokinase: IDNK (141736426).
Tryptamine <=> Indole-3-acetaldehyde. Tryptamine + H2O + Oxygen <=> Indole-3-acetaldehyde + Ammonia + Hydrogen peroxide (R02173, EC 1.4.3.22). Catalysed by diamine oxidase: AOC1 (141738503).
Pregnenolone <=> 3beta-Hydroxypregn-5-en-20-one sulfate. Pregnenolone + Sulfate <=> 3beta-Hydroxypregn-5-en-20-one sulfate + H2O (R08942, EC 3.1.6.2). Catalysed by steryl-sulfatase: STS.
Pregnenolone <=> 3beta-Hydroxypregn-5-en-20-one sulfate. Pregnenolone + 3'-Phosphoadenylyl sulfate <=> 3beta-Hydroxypregn-5-en-20-one sulfate + Adenosine 3',5'-bisphosphate (R08978, EC 2.8.2.2). Catalysed by alcohol sulfotransferase: SULT2B1.
17alpha-Hydroxyprogesterone <=> Androstenedione. 17alpha-Hydroxyprogesterone + [Reduced NADPH---hemoprotein reductase] + Oxygen <=> Androstenedione + Acetate + [Oxidized NADPH---hemoprotein reductase] + H2O (R08518, EC 1.14.14.32). Catalysed by steroid 17alpha-monooxygenase / 17alpha-hydroxyprogesterone deacetylase: CYP17A1.
11beta-Hydroxyandrost-4-ene-3,17-dione <=> Adrenosterone. 11beta-Hydroxyandrost-4-ene-3,17-dione + NADP+ <=> Adrenosterone + NADPH + H+ (R04758, EC 1.1.1.146). Catalysed by corticosteroid 11-beta-dehydrogenase isozyme 1: 141733825, 141733826, HSD11B1L.
Androstenedione <=> 5alpha-Androstane-3,17-dione. 5alpha-Androstane-3,17-dione + NADP+ <=> Androstenedione + NADPH + H+ (R10242, EC 1.3.1.22). Catalysed by 3-oxo-5-alpha-steroid 4-dehydrogenase 2: SRD5A2; 3-oxo-5-alpha-steroid 4-dehydrogenase 3 / polyprenol reductase: SRD5A3.
Androsterone <=> 5alpha-Androstane-3,17-dione. Androsterone + NAD+ <=> 5alpha-Androstane-3,17-dione + NADH + H+ (R02476, EC 1.1.1.-). Catalysed by 11-cis-retinol dehydrogenase / 3alpha-hydroxysteroid dehydrogenase: RDH5.
Progesterone <=> 5beta-Pregnane-3,20-dione. 5beta-Pregnane-3,20-dione + Acceptor <=> Progesterone + Reduced acceptor (R02215, EC 1.3.99.6). Catalysed by 3-oxo-5-beta-steroid 4-dehydrogenase: AKR1D1.
Progesterone <=> 5beta-Pregnane-3,20-dione. Progesterone + NADPH + H+ <=> 5beta-Pregnane-3,20-dione + NADP+ (R02219, EC 1.3.1.3). Catalysed by 3-oxo-5-beta-steroid 4-dehydrogenase: AKR1D1.
Dehydroepiandrosterone <=> Dehydroepiandrosterone sulfate. Dehydroepiandrosterone sulfate + H2O <=> Dehydroepiandrosterone + Sulfate (R03404, EC 3.1.6.2). Catalysed by steryl-sulfatase: STS.
Dehydroepiandrosterone <=> Dehydroepiandrosterone sulfate. 3'-Phosphoadenylyl sulfate + Dehydroepiandrosterone <=> Adenosine 3',5'-bisphosphate + Dehydroepiandrosterone sulfate (R03405, EC 2.8.2.2). Catalysed by alcohol sulfotransferase: SULT2B1.
Estrone <=> Estradiol-17beta. Estradiol-17beta + NAD+ <=> Estrone + NADH + H+ (R02352, EC 1.1.1.62). Catalysed by 17beta-estradiol 17-dehydrogenase: HSD17B1 (141732808); 17beta-estradiol 17-dehydrogenase / very-long-chain 3-oxoacyl-CoA reductase: HSD17B12 (141742333); 17beta-estradiol 17-dehydrogenase / 3alpha(17beta)-hydroxysteroid dehydrogenase (NAD+): HSD17B2; 17beta-estradiol 17-dehydrogenase / 3beta-hydroxysteroid 3-dehydrogenase: HSD17B7.
Estradiol-17beta <=> 19-Oxotestosterone. 19-Oxotestosterone + Oxygen + [Reduced NADPH---hemoprotein reductase] <=> Estradiol-17beta + Formate + [Oxidized NADPH---hemoprotein reductase] + H2O (R03087, EC 1.14.14.14). Catalysed by aromatase: CYP19A1.
19-Oxotestosterone <=> 19-Hydroxytestosterone. 19-Hydroxytestosterone + [Reduced NADPH---hemoprotein reductase] + Oxygen <=> 19-Oxotestosterone + [Oxidized NADPH---hemoprotein reductase] + 2 H2O (R04761, EC 1.14.14.14). Catalysed by aromatase: CYP19A1.
19-Hydroxytestosterone <=> Testosterone. Testosterone + [Reduced NADPH---hemoprotein reductase] + Oxygen <=> 19-Hydroxytestosterone + [Oxidized NADPH---hemoprotein reductase] + H2O (R02501, EC 1.14.14.14). Catalysed by aromatase: CYP19A1.
Testosterone <=> Androstenediol. Testosterone + H+ + NADH <=> Androstenediol + NAD+ (R02499, EC 1.1.1.145, 5.3.3.1). Catalysed by 3beta-hydroxy-Delta5-steroid dehydrogenase / steroid Delta-isomerase: 141745467.
Estriol <=> 16alpha-Hydroxyestrone. Estriol + NAD+ <=> 16alpha-Hydroxyestrone + NADH + H+ (R04681, EC 1.1.1.62). Catalysed by 17beta-estradiol 17-dehydrogenase: HSD17B1; 17beta-estradiol 17-dehydrogenase / very-long-chain 3-oxoacyl-CoA reductase: HSD17B12; 17beta-estradiol 17-dehydrogenase / 3alpha(17beta)-hydroxysteroid dehydrogenase (NAD+): HSD17B2; 17beta-estradiol 17-dehydrogenase / 3beta-hydroxysteroid 3-dehydrogenase: HSD17B7.
Estriol <=> 16alpha-Hydroxyestrone. Estriol + NADP+ <=> 16alpha-Hydroxyestrone + NADPH + H+ (R04682, EC 1.1.1.62). Catalysed by 17beta-estradiol 17-dehydrogenase: HSD17B1; 17beta-estradiol 17-dehydrogenase / very-long-chain 3-oxoacyl-CoA reductase: HSD17B12; 17beta-estradiol 17-dehydrogenase / 3alpha(17beta)-hydroxysteroid dehydrogenase (NAD+): HSD17B2; 17beta-estradiol 17-dehydrogenase / 3beta-hydroxysteroid 3-dehydrogenase: HSD17B7.
Estrone <=> Estradiol-17beta. Estradiol-17beta + NADP+ <=> Estrone + NADPH + H+ (R02353, EC 1.1.1.62). Catalysed by 17beta-estradiol 17-dehydrogenase: HSD17B1; 17beta-estradiol 17-dehydrogenase / very-long-chain 3-oxoacyl-CoA reductase: HSD17B12; 17beta-estradiol 17-dehydrogenase / 3alpha(17beta)-hydroxysteroid dehydrogenase (NAD+): HSD17B2; 17beta-estradiol 17-dehydrogenase / 3beta-hydroxysteroid 3-dehydrogenase: HSD17B7.
Thymine <=> Thymidine. Thymidine + Orthophosphate <=> Thymine + 2-Deoxy-D-ribose 1-phosphate (R01570, EC 2.4.2.4). Catalysed by thymidine phosphorylase: TYMP (141738027).
Thymidine <=> dTMP. ATP + Thymidine <=> ADP + dTMP (R01567, EC 2.7.1.21). Catalysed by thymidine kinase: TK2 (141741826), TK1 (141751077).
dTMP <=> dTDP. dTDP + H2O <=> dTMP + Orthophosphate (R02092, EC 3.6.1.5). Catalysed by apyrase: ENTPD3, ENTPD1, ENTPD8, 141751547, 141751557.
dTDP <=> dTTP. dTTP + H2O <=> dTDP + Orthophosphate (R02095, EC 3.6.1.5). Catalysed by apyrase: ENTPD3, ENTPD1, ENTPD8, 141751547, 141751557.
dTTP <=> dTMP. dTTP + H2O <=> dTMP + Diphosphate (R11323, EC 3.6.1.9, 3.6.1.-). Catalysed by ectonucleotide pyrophosphatase/phosphodiesterase family member 1/3: ENPP1, ENPP3; putative bifunctional nucleoside triphosphate pyrophosphatase / methyltransferase: ASMTL.
Thymidine <=> dTMP. dTMP + H2O <=> Thymidine + Orthophosphate (R01569, EC 3.1.3.5, 3.1.3.89). Catalysed by 5'-nucleotidase: NT5C1A, 141733365, NT5C1B, 141742710, NT5C2, NT5M, NT5C; 5'-deoxynucleotidase: HDDC2; 5'-nucleotidase: NT5E.
iGb3-Cer + UDP-N-acetyl-D-galactosamine <=> iGb4-Cer. UDP-N-acetyl-D-galactosamine + iGb3-Cer <=> UDP + iGb4-Cer (R11321, EC 2.4.1.79). Catalysed by galactosylgalactosylglucosylceramide beta-D-acetylgalactosaminyltransferase: B3GALNT1.
iGb4-Cer + UDP-N-acetyl-D-galactosamine <=> (Gal)2 (GalNAc)2 (Glc)1 (Cer)1. UDP-N-acetyl-D-galactosamine + iGb4-Cer <=> UDP + G02977 (R11322, EC 2.4.1.88). Catalysed by globoside alpha-N-acetylgalactosaminyltransferase: GBGT1 (141751737).
Thomsen-Friedenreich antigen <=> Sialyl T antigen. CMP-N-acetylneuraminate + Thomsen-Friedenreich antigen <=> CMP + Sialyl T antigen (R05913, EC 2.4.3.4). Catalysed by beta-galactoside alpha-2,3-sialyltransferase (sialyltransferase 4A): ST3GAL1 (141739833); beta-galactoside alpha-2,3-sialyltransferase (sialyltransferase 4B): ST3GAL2 (141741984).
Sialyl T antigen <=> (Gal)1 (GalNAc)1 (Neu5Ac)2 (Ser/Thr)1. CMP-N-acetylneuraminate + Sialyl T antigen <=> CMP + G00027 (R05914, EC 2.4.3.3, 2.4.3.7). Catalysed by N-acetylgalactosaminide alpha-2,6-sialyltransferase (sialyltransferase 7C): ST6GALNAC3 (141747233); N-acetylgalactosaminide alpha-2,6-sialyltransferase (sialyltransferase 7D): ST6GALNAC4 (141751699); alpha-N-acetylgalactosaminide alpha-2,6-sialyltransferase (sialyltransferase 7A): ST6GALNAC1 (141751160); alpha-N-acetylgalactosaminide alpha-2,6-sialyltransferase (sialyltransferase 7B): ST6GALNAC2 (141751162).
(GalNAc)1 (GlcNAc)1 (Ser/Thr)1 <=> (Gal)1 (GalNAc)1 (GlcNAc)1 (Ser/Thr)1. UDP-D-galactose + G00031 <=> UDP + G00032 (R07628, EC 2.4.1.-). Catalysed by beta-1,4-galactosyltransferase 5: B4GALT5.
Biotin <=> Biotinyl-5'-AMP. ATP + Biotin <=> Diphosphate + Biotinyl-5'-AMP (R01074, EC 6.3.4.10, 6.3.4.11, 6.3.4.15, 6.3.4.9). Catalysed by biotin---protein ligase: HLCS (141748970).
Biotinyl-5'-AMP <=> Holo-[carboxylase]. Biotinyl-5'-AMP + Apo-[carboxylase] <=> AMP + Holo-[carboxylase] (R05145, EC 6.3.4.10, 6.3.4.11, 6.3.4.15, 6.3.4.9). Catalysed by biotin---protein ligase: HLCS.
HCO3- <=> CO2. HCO3- + H+ <=> CO2 + H2O (R10092, EC 4.2.1.1). Catalysed by carbonic anhydrase: 141739655; carbonic anhydrase 2: 141739659; carbonic anhydrase 4: CA4 (141746707).
Starch <=> alpha-D-Glucose. Starch + H2O <=> D-Glucose + Starch (R01790, EC 3.2.1.3). Catalysed by maltase-glucoamylase: SI.
Starch <=> Dextrin. Starch <=> Dextrin + Maltose (R02112, EC 3.2.1.1). Catalysed by alpha-amylase: 141747490.
Maltodextrin <=> Maltose. Maltodextrin + H2O <=> Maltose (R11262, EC 3.2.1.1). Catalysed by alpha-amylase: 141747490.
Maltose <=> D-Glucose. Maltose + H2O <=> 2 D-Glucose (R00028, EC 3.2.1.20). Catalysed by maltase-glucoamylase: SI; lysosomal alpha-glucosidase: 141747044, GAA; neutral alpha-glucosidase C: GANC.
S-Adenosyl-L-homocysteine <=> S-Adenosyl-L-methionine. S-Adenosyl-L-methionine + Glycine <=> S-Adenosyl-L-homocysteine + Sarcosine (R00367, EC 2.1.1.20). Catalysed by glycine N-methyltransferase: GNMT (141740310).
6-Pyruvoyltetrahydropterin <=> 6-Lactoyl-5,6,7,8-tetrahydropterin. 6-Lactoyl-5,6,7,8-tetrahydropterin + NADP+ <=> 6-Pyruvoyltetrahydropterin + NADPH + H+ (R04285, EC 1.1.1.184, 1.1.1.21). Catalysed by aldehyde reductase: 141742543; carbonyl reductase 1: 141748942.
6-Lactoyl-5,6,7,8-tetrahydropterin <=> Tetrahydrobiopterin. Tetrahydrobiopterin + NADP+ <=> 6-Lactoyl-5,6,7,8-tetrahydropterin + NADPH + H+ (R01813, EC 1.1.1.153). Catalysed by sepiapterin reductase: SPR.
Tetrahydrobiopterin <=> Dihydrobiopterin. Dihydrobiopterin + NADH + H+ <=> Tetrahydrobiopterin + NAD+ (R01793, EC 1.5.1.34). Catalysed by dihydropteridine reductase: QDPR (141743467).
7,8-Dihydrobiopterin <=> Sepiapterin. 7,8-Dihydrobiopterin + NADP+ <=> Sepiapterin + NADPH + H+ (R02975, EC 1.1.1.153, 1.1.1.184). Catalysed by sepiapterin reductase: SPR; carbonyl reductase 1: 141748942.
Tetrahydrobiopterin <=> Dihydrobiopterin. Dihydrobiopterin + NADPH + H+ <=> Tetrahydrobiopterin + NADP+ (R01794, EC 1.5.1.34). Catalysed by dihydropteridine reductase: QDPR.
4a-Hydroxytetrahydrobiopterin <=> Dihydrobiopterin. 4a-Hydroxytetrahydrobiopterin <=> Dihydrobiopterin + H2O (R04734, EC 4.2.1.96). Catalysed by 4a-hydroxytetrahydrobiopterin dehydratase: PCBD1 (141744814).
Tetrahydrobiopterin <=> 4a-Hydroxytetrahydrobiopterin. L-Tyrosine + Tetrahydrobiopterin + Oxygen <=> 3,4-Dihydroxy-L-phenylalanine + 4a-Hydroxytetrahydrobiopterin (R07212, EC 1.14.16.2). Catalysed by tyrosine 3-monooxygenase: 141737770, TH.
Tetrahydrobiopterin <=> 4a-Hydroxytetrahydrobiopterin. L-Tryptophan + Tetrahydrobiopterin + Oxygen <=> 5-Hydroxy-L-tryptophan + 4a-Hydroxytetrahydrobiopterin (R07213, EC 1.14.16.4). Catalysed by tryptophan 5-monooxygenase: TPH2, TPH1.
Tetrahydrobiopterin <=> 6-(1'-Hydroxy-2'-oxopropyl)-tetrahydropterin. Tetrahydrobiopterin + NADP+ <=> 6-(1'-Hydroxy-2'-oxopropyl)-tetrahydropterin + NADPH + H+ (R11764, EC 1.1.1.21). Catalysed by aldehyde reductase: 141742543.
6-(1'-Hydroxy-2'-oxopropyl)-tetrahydropterin <=> 6-Pyruvoyltetrahydropterin. 6-(1'-Hydroxy-2'-oxopropyl)-tetrahydropterin + NADP+ <=> 6-Pyruvoyltetrahydropterin + NADPH + H+ (R11763, EC 1.1.1.153). Catalysed by sepiapterin reductase: SPR.
Naringenin <=> Naringenin 7-O-beta-D-glucoside. Naringenin 7-O-beta-D-glucoside + H2O <=> Naringenin + beta-D-Glucose (R13081, EC 3.2.1.21). Catalysed by beta-glucosidase: 141733007.
N-Acetylneuraminate <=> N-Acetyl-D-mannosamine. N-Acetylneuraminate <=> N-Acetyl-D-mannosamine + Pyruvate (R01811, EC 4.1.3.3). Catalysed by N-acetylneuraminate lyase: NPL (141747727).
Tyramine <=> 4-Hydroxyphenylacetaldehyde. Tyramine + H2O + Oxygen <=> 4-Hydroxyphenylacetaldehyde + Ammonia + Hydrogen peroxide (R02382, EC 1.4.3.21). Catalysed by primary-amine oxidase: 141732821, 141732822.
Very-long-chain acyl-CoA <=> Very-long-chain trans-2,3-dehydroacyl-CoA. Very-long-chain acyl-CoA + NADP+ <=> Very-long-chain trans-2,3-dehydroacyl-CoA + NADPH + H+ (R10828, EC 1.3.1.93). Catalysed by very-long-chain enoyl-CoA reductase: 141748059.
1,3-Diaminopropane <=> 3-Aminopropanal. 1,3-Diaminopropane + Oxygen + H2O <=> 3-Aminopropanal + Ammonia + Hydrogen peroxide (R03139, EC 1.4.3.21). Catalysed by primary-amine oxidase: 141732821, 141732822.
(S)-4-Hydroxymandelonitrile <=> Dhurrin. Dhurrin + H2O <=> (S)-4-Hydroxymandelonitrile + beta-D-Glucose (R10035, EC 3.2.1.21). Catalysed by beta-glucosidase: 141733007.
Sphinganine <=> Sphinganine 1-phosphate. ATP + Sphinganine <=> ADP + Sphinganine 1-phosphate (R02976, EC 2.7.1.91). Catalysed by sphingosine kinase: SPHK1.
Sphinganine 1-phosphate <=> Ethanolamine phosphate. Sphinganine 1-phosphate <=> Ethanolamine phosphate + Hexadecanal (R02464, EC 4.1.2.27). Catalysed by sphinganine-1-phosphate aldolase: SGPL1.
Ethanolamine phosphate <=> Acetaldehyde. Ethanolamine phosphate + H2O <=> Acetaldehyde + Ammonia + Orthophosphate (R00748, EC 4.2.3.2). Catalysed by ethanolamine-phosphate phospho-lyase: ETNPPL (141744095).
Sphinganine <=> Dihydroceramide. Dihydroceramide + H2O <=> Fatty acid + Sphinganine (R06518, EC 3.5.1.23). Catalysed by dihydroceramidase: ACER3 (141737528); acid ceramidase: ASAH1; neutral ceramidase: 141744506.
Sphinganine <=> Sphinganine 1-phosphate. Sphinganine 1-phosphate + H2O <=> Sphinganine + Orthophosphate (R06520, EC 3.1.3.4). Catalysed by phospholipid phosphatase: PLPP2, PLPP1, PLPP3; sphingosine-1-phosphate phosphatase 1: SGPP1 (141742162); sphingosine-1-phosphate phosphotase 2: SGPP2 (141744938).
Phytosphingosine <=> Phytoceramide. Phytoceramide + H2O <=> Fatty acid + Phytosphingosine (R06528, EC 3.5.1.23). Catalysed by acid ceramidase: ASAH1; neutral ceramidase: 141744506.
N-Acylsphingosine <=> Ceramide 1-phosphate. ATP + N-Acylsphingosine <=> ADP + Ceramide 1-phosphate (R01495, EC 2.7.1.138). Catalysed by ceramide kinase: CERK (141742792).
N-Acylsphingosine <=> Sphingosine. Acyl-CoA + Sphingosine <=> CoA + N-Acylsphingosine (R01496, EC 2.3.1.291, 2.3.1.297, 2.3.1.298, 2.3.1.299). Catalysed by sphingoid base N-stearoyltransferase: CERS1; sphingoid base N-palmitoyltransferase: CERS5, CERS6; very-long-chain ceramide synthase: 141734409; very-long-chain ceramide synthase / ultra-long-chain ceramide synthase: CERS3.
Sphingosine <=> Psychosine. UDP-alpha-D-galactose + Sphingosine <=> UDP + Psychosine (R01928, EC 2.4.1.47). Catalysed by ceramide galactosyltransferase: UGT8, 141744674.
Sphingosine <=> Sphingosine 1-phosphate. Sphingosine 1-phosphate + H2O <=> Sphingosine + Orthophosphate (R06521, EC 3.1.3.4). Catalysed by phospholipid phosphatase: PLPP2, PLPP1, PLPP3; sphingosine-1-phosphate phosphatase 1: SGPP1; sphingosine-1-phosphate phosphotase 2: SGPP2.
Sphingosine <=> Psychosine. Psychosine + H2O <=> D-Galactose + Sphingosine (R13179, EC 3.2.1.46). Catalysed by galactosylceramidase: GALC (141742653).
N-Acylsphingosine <=> Glucosylceramide. Glucosylceramide + H2O <=> D-Glucose + N-Acylsphingosine (R01498, EC 3.2.1.45). Catalysed by glucosylceramidase: 141734527; non-lysosomal glucosylceramidase: GBA2 (141735902).
N-Acylsphingosine <=> Sphingomyelin. Sphingomyelin + H2O <=> N-Acylsphingosine + Choline phosphate (R02541, EC 3.1.4.12). Catalysed by sphingomyelin phosphodiesterase: SMPD1 (141737019); sphingomyelin phosphodiesterase 2: SMPD2 (141733616); sphingomyelin phosphodiesterase 3: SMPD3 (141741954); sphingomyelin phosphodiesterase 4: SMPD4 (141750979); ectonucleotide pyrophosphatase/phosphodiesterase family member 7: ENPP7 (141751108).
N-Acylsphingosine <=> Galactosylceramide. Galactosylceramide + H2O <=> D-Galactose + N-Acylsphingosine (R03617, EC 3.2.1.46). Catalysed by galactosylceramidase: GALC.
Galactosylceramide <=> GM4. Galactosylceramide + N-Acetylneuraminate <=> GM4 + H2O (R04018, EC 3.2.1.18). Catalysed by sialidase-2/3/4: NEU3 (141737496), NEU4 (141744522), NEU2 (141744725).
Galactosylceramide <=> Sulfatide. Sulfatide + H2O <=> Galactosylceramide + Sulfate (R04856, EC 3.1.6.8). Catalysed by arylsulfatase A: ARSA (141738020).
N-Acylsphingosine <=> Ceramide 1-phosphate. Ceramide 1-phosphate + H2O <=> N-Acylsphingosine + Orthophosphate (R06522, EC 3.1.3.4). Catalysed by phospholipid phosphatase: PLPP2, PLPP1, PLPP3; sphingosine-1-phosphate phosphatase 1: SGPP1; sphingosine-1-phosphate phosphotase 2: SGPP2.
N-Acylsphingosine <=> Sphingomyelin. N-Acylsphingosine + Phosphatidylcholine <=> Sphingomyelin + 1,2-Diacyl-sn-glycerol (R08969, EC 2.7.8.27). Catalysed by sphingomyelin synthase / ceramide phosphoethanolamine synthase / phosphatidylethanolamine phospholipase C: SGMS2 (141744101), SGMS1 (141744507).
S-(Hydroxymethyl)glutathione <=> S-Formylglutathione. S-(Hydroxymethyl)glutathione + NAD+ <=> S-Formylglutathione + NADH + H+ (R06983, EC 1.1.1.284). Catalysed by S-(hydroxymethyl)glutathione dehydrogenase / alcohol dehydrogenase: 141744161.
S-Formylglutathione <=> Formate. S-Formylglutathione + H2O <=> Formate + Glutathione (R00527, EC 3.1.2.12). Catalysed by S-formylglutathione hydrolase: ESD (141734199).
(GlcNAc)2 (Man)5 (Asn)1 <=> (GlcNAc)3 (Man)5 (Asn)1. UDP-N-acetyl-D-glucosamine + G00012 <=> UDP + G00013 (R05983, EC 2.4.1.101). Catalysed by alpha-1,3-mannosyl-glycoprotein beta-1,2-N-acetylglucosaminyltransferase: MGAT1 (141735160).
(GalNAc)2 (GlcA)1 (S)2 <=> DWA-2. G12336 + H2O <=> DWA-2 + N-Acetylgalactosamine 4-sulfate (R07825, EC 3.2.1.35). Catalysed by hyaluronoglucosaminidase: 141737688, 141746026, HYAL2, HYAL1.
Molybdoenzyme molybdenum cofactor <=> Thio-molybdenum cofactor. Molybdoenzyme molybdenum cofactor + L-Cysteine + Reduced acceptor + H+ <=> Thio-molybdenum cofactor + L-Alanine + H2O + Acceptor (R11583, EC 2.8.1.9). Catalysed by molybdenum cofactor sulfurtransferase: MOCOS (141739323).
